One subsystem of Generated by homology with MetaCyc database (JunGeng/Microbiota-D3), a genome-scale metabolic model of Phocaeicola plebeius DSM 17135: 6 reactions and 7 genes.

1. glyceraldehyde-3-phosphate dehydrogenase;NAD-dependent glyceraldehyde-3-phosphate dehydrogenase;NAD+-dependent glyceraldehyde-3-phosphate dehydrogenase;glyceraldehyde 3-phosphate dehydrogenase, EC 1.2.1.12
   D-glyceraldehyde 3-phosphate + NAD+ + phosphate ⇌ 3-phospho-D-glyceroyl-phosphate + NADH + H+  (system)
   Genes: gap
   Rhea 10303; KEGG R01061

2. phosphoglycerate kinase;3-phosphoglycerate kinase, EC 2.7.2.3
   ATP + 3-phospho-D-glycerate ⇌ ADP + 3-phospho-D-glyceroyl-phosphate  (system)
   Genes: BACPLE_RS13895
   Rhea 14804; KEGG R01512

3. 2,3-bisphosphoglycerate-independent phosphoglycerate mutase;2,3-bisphosphoglycerate-dependent phosphoglycerate mutase;cofactor-independent phosphoglycerate mutase, EC 5.4.2.12
   2-phospho-D-glycerate ⇌ 3-phospho-D-glycerate  (system)
   Genes: BACPLE_RS13225 or gpmI
   Rhea 15904; KEGG R01518

4. enolase;phosphoglycerate enolase;phosphopyruvate hydratase, EC 4.2.1.11
   2-phospho-D-glycerate ⇌ phosphoenolpyruvate + H2O  (system)
   Genes: eno
   Rhea 10167; KEGG R00658

5. pyruvate kinase, EC 2.7.1.40
   ADP + phosphoenolpyruvate + H+ → ATP + pyruvate  (system)
   Genes: pyk
   Rhea 18157; KEGG R00200

6. triose phosphate isomerase;D-glyceraldehyde-3-phosphate aldose-ketose-isomerase;triosephosphate isomerase;triose-phosphate isomerase, EC 5.3.1.1
   D-glyceraldehyde 3-phosphate ⇌ glycerone phosphate  (system)
   Genes: tpiA
   Rhea 18588; KEGG R01015

Genes: gap, BACPLE_RS13225, gpmI, eno, tpiA, BACPLE_RS13895, pyk

Subsystem: glycerol degradation to butanol